One subsystem of plastidial_model_duplicated_restricted_media_noATP_UB_5_21d_sbicolor_thylakoid (samseaver/omic_amn_mm), a genome-scale metabolic model of an organism or community that the file does not name: 10 reactions.
The model file names no subsystems; reactions are grouped by the subsystem or pathway that their identifiers have in BiGG, VMH, KEGG or MetaCyc, so a group may be only a fragment of its pathway.

- Amino-Acids-20 + 2-Oxo-6-methylthiohexanoic acid -> Dihomomethionine + 2-Oxo-carboxylates in the d0. RXNQT-4345 (EC 2.6.1.-), no gene assigned.
- Dihomomethionine + 2-Oxo-carboxylates -> Amino-Acids-20 + 2-Oxo-6-methylthiohexanoic acid in the d0. RXNQT-4345 (EC 2.6.1.-), no gene assigned.
- 2-Oxo-7-methylthioheptanoic acid + Amino-Acids-20 -> Trihomomethionine + 2-Oxo-carboxylates in the d0. RXNQT-4346 (EC 2.6.1.-), no gene assigned.
- Trihomomethionine + 2-Oxo-carboxylates -> 2-Oxo-7-methylthioheptanoic acid + Amino-Acids-20 in the d0. RXNQT-4346 (EC 2.6.1.-), no gene assigned.
- 8-Methylthio-2-octanoic acid + Amino-Acids-20 -> Tetrahomomethionine + 2-Oxo-carboxylates in the d0. RXNQT-4347 (EC 2.6.1.-), no gene assigned.
- Tetrahomomethionine + 2-Oxo-carboxylates -> 8-Methylthio-2-octanoic acid + Amino-Acids-20 in the d0. RXNQT-4347 (EC 2.6.1.-), no gene assigned.
- 9-Methylthio-2-nonanoic acid + Amino-Acids-20 -> Pentahomomethionine + 2-Oxo-carboxylates in the d0. RXNQT-4348 (EC 2.6.1.-), no gene assigned.
- Pentahomomethionine + 2-Oxo-carboxylates -> 9-Methylthio-2-nonanoic acid + Amino-Acids-20 in the d0. RXNQT-4348 (EC 2.6.1.-), no gene assigned.
- 10-Methylthio-2-decanoic acid + Amino-Acids-20 -> Hexahomomethionine + 2-Oxo-carboxylates in the d0. RXNQT-4349 (EC 2.6.1.-), no gene assigned.
- Hexahomomethionine + 2-Oxo-carboxylates -> 10-Methylthio-2-decanoic acid + Amino-Acids-20 in the d0. RXNQT-4349 (EC 2.6.1.-), no gene assigned.

Subsystem: aliphatic glucosinolate biosynthesis, side chain elongation cycle